SRR9220031.asm1 (Gibbons-Lab/2021_microbiome_course_data): Oxidative Phosphorylation
Organism: an organism or community that the file does not name
14 reactions and 17 genes.
The model file names no subsystems; reactions are grouped by the subsystem or pathway that their identifiers have in BiGG, VMH, KEGG or MetaCyc, so a group may be only a fragment of its pathway.

reaction | equation | compartment | EC | gene rule | PMID
ATP synthase (four protons for one ATP) (periplasm) | ADP [cytosol] + 4 H+ [periplasm] + Phosphate [cytosol] <=> ATP [cytosol] + H2O [cytosol] + 3 H+ [cytosol] | several | 3.6.3.14 | (k141_74_66 and k141_74_70 and k141_74_72) or (k141_74_70 and k141_74_71 and k141_74_72) or (k141_74_66 and k141_74_70 and k141_74_71 and k141_74_72) | -
Calcium transport via ABC system | ATP [cytosol] + Calcium [extracellular space] + H2O [cytosol] => ADP [cytosol] + Calcium [cytosol] + H+ [cytosol] + Phosphate [cytosol] | several | 3.6.3.8 | k141_95_11 | -
Cytochrome oxidase bd (menaquinol-8: 2 protons) (periplasm) | 2 H+ [cytosol] + Menaquinol 8 [cytosol] + 0.5 O2 [cytosol] => H2O [cytosol] + 2 H+ [periplasm] + Menaquinone 8 [cytosol] | several | - | k141_38_2 and k141_74_164 | -
Hydrogenase (Demethylmenaquinone-8: 2 protons) (periplasm) | 2-Demethylmenaquinone 8 [cytosol] + Hydrogen [cytosol] + 2 H+ [cytosol] => 2-Demethylmenaquinol 8 [cytosol] + 2 H+ [periplasm] | several | 1.18.99.1 | - | -
NADH dehydrogenase (ubiquinone-8 ) | H+ + NADH + Ubiquinone-8 => NAD+ + Ubiquinol-8 | cytosol | - | k141_35_11 | -
NADPH Quinone Reductase (Ubiquinone-8) | H+ + NADPH + Ubiquinone-8 => NADP+ + Ubiquinol-8 | cytosol | - | k141_35_11 | -
NAD transhydrogenase | NAD+ + NADPH => NADH + NADP+ | cytosol | 1.6.1.1, 1.6.1.2, 1.6.1.3 | k141_73_114 or (k141_73_114 and k141_73_116) or (k141_73_114 and k141_73_115 and k141_73_116) | -
Polyphosphate kinase | ATP + Phosphate => ADP + Diphosphate | cytosol | - | k141_39_17 or k141_66_10 | -
Polyphosphate kinase | ATP + Diphosphate => ADP + Inorganic triphosphate | cytosol | - | k141_39_17 or k141_66_10 | -
Succinate dehyrdogenase | FADH2 + Ubiquinone-8 => FAD + Ubiquinol-8 | cytosol | - | k141_73_28 | -
Succinate dehydrogenase (irreversible) | Ubiquinone-8 + Succinate => Fumarate + Ubiquinol-8 | cytosol | - | k141_73_28 | -
Tetrathionate Dehydrogenase ubiquinone 8  periplasm | Ubiquinol-8 [cytosol] + Tetrathionate [periplasm] => 2 H+ [periplasm] + Ubiquinone-8 [cytosol] + 2 Thiosulfate [periplasm] | several | - | - | -
NAD(P) transhydrogenase (periplasm) | 2 H+ [periplasm] + NADH [cytosol] + NADP+ [cytosol] => 2 H+ [cytosol] + NAD+ [cytosol] + NADPH [cytosol] | several | 1.6.1.1 | k141_73_114 and k141_73_116 | -
Thioredoxin reductase (NADPH) | H+ + NADPH + Oxidized thioredoxin => NADP+ + Reduced thioredoxin | cytosol | 1.6.4.5, 1.8.1.9 | k141_108_23 or k141_112_35 or k141_97_46 or (k141_108_23 and k141_97_46) | -